NP_bin_55_pep (JianfengLiu1/Biohydrogen_GEMs_iMeta): Pentose phosphate pathway
Organism: an organism or community that the file does not name
8 reactions and 6 genes.
The model file names no subsystems; reactions are grouped by the subsystem or pathway that their identifiers have in BiGG, VMH, KEGG or MetaCyc, so a group may be only a fragment of its pathway.

1. 6-phosphogluconate dehydratase (EDD), EC 4.2.1.12
   6-Phospho-D-gluconate → 2-Dehydro-3-deoxy-D-gluconate 6-phosphate + H2O  (cytosol)
   Genes: NP_bin_55_GM000866
   Rhea 17277, 17278; KEGG R02036; MetaNetX MNXR97898

2. 2-dehydro-3-deoxy-phosphogluconate aldolase (EDA), EC 4.1.2.14, 4.1.2.55
   2-Dehydro-3-deoxy-D-gluconate 6-phosphate → Glyceraldehyde 3-phosphate + Pyruvate  (cytosol)
   Genes: NP_bin_55_GM000101
   Rhea 17089, 17090; KEGG R05605; MetaNetX MNXR97897

3. Transketolase (TKT1), EC 2.2.1.1
   Alpha-D-Ribose 5-phosphate + D-Xylulose 5-phosphate ⇌ Glyceraldehyde 3-phosphate + Sedoheptulose 7-phosphate  (cytosol)
   Genes: NP_bin_55_GM000562
   MetaNetX MNXR104868

4. Transketolase (TKT2), EC 2.2.1.1
   D-Erythrose 4-phosphate + D-Xylulose 5-phosphate ⇌ D-Fructose 6-phosphate + Glyceraldehyde 3-phosphate  (cytosol)
   Genes: NP_bin_55_GM000562
   Rhea 27626, 27627; KEGG R01830; MetaNetX MNXR104869

5. Phosphofructokinase (s7p) (PFK_3), EC 2.7.1.11
   ATP + Sedoheptulose 7-phosphate → ADP + H+ + Sedoheptulose 1,7-bisphosphate  (cytosol)
   Genes: NP_bin_55_GM001150
   Rhea 31443, 31444; KEGG R01843; MetaNetX MNXR102510

6. Sedoheptulose 1,7-bisphosphate D-glyceraldehyde-3-phosphate-lyase (FBA3), EC 4.1.2.13
   Sedoheptulose 1,7-bisphosphate ⇌ Dihydroxyacetone phosphate + D-Erythrose 4-phosphate  (cytosol)
   Genes: NP_bin_55_GM000329
   Rhea 30167, 30168; KEGG R01829; MetaNetX MNXR99461

7. Glucose 6 phosphate isomerase (G6PI), EC 5.1.3.15, 5.3.1.9
   D-Glucose 6-phosphate ⇌ Beta D glucose 6 phosphate  (cytosol)
   MetaNetX MNXR99909

8. Ribose-5-phosphate isomerase (RPI), EC 5.3.1.6
   Alpha-D-Ribose 5-phosphate ⇌ D-Ribulose 5-phosphate  (cytosol)
   Genes: NP_bin_55_GM000831
   MetaNetX MNXR104084